Glutathione metabolism in Corynebacterium urealyticum
Subsystem of 43771.9 (emmamglass/Bacterial_Pathogens_GENRE_Database), a genome-scale metabolic model of Corynebacterium urealyticum. It holds 4 reactions and 6 genes.
The model file names no subsystems; reactions are grouped by the subsystem or pathway that their identifiers have in BiGG, VMH, KEGG or MetaCyc, so a group may be only a fragment of its pathway.
Identifiers like cur:cu0425 are KEGG genes, often of other species, which seem to stand in for this genome's matching genes.

1. Isocitrate Dehydrogenase (Nadp+) (rxn33806_c), EC 1.1.1.42
   NADP + Isocitrate -> NADPH + CO2 + 2-Oxoglutarate  (cytosol)
   Genes: cur:cu0425

2. Cytosol Aminopeptidase (rxn31689_c), EC 3.4.11.1, 3.4.11.2, 3.4.11.23
   R-S-Cysteinylglycine + H2O <-> R-S-Alanine + Glycine  (cytosol)
   Genes: cur:cu1384 or cur:cu1245 or cur:cu0667

3. L-cysteinylglycine dipeptidase (rxn32991_c), EC 3.4.11.1, 3.4.11.2, 3.4.11.23
   Cys-Gly + H2O <-> Glycine + L-Cysteine  (cytosol)
   Genes: cur:cu1384 or cur:cu1245 or cur:cu0667

4. Gamma-Glutamylcysteine Synthetase (rxn27893_c), EC 6.3.2.2
   L-Cysteine + ATP + L-Glutamate -> gamma-Glutamylcysteine + ADP + Phosphate + H+  (cytosol)
   Genes: rav:AAT18_12605 or cur:cu1720

Genes: rav:AAT18_12605, cur:cu1720, cur:cu0425, cur:cu1384, cur:cu1245, cur:cu0667